Pathway: Styrene degradation - Ensifer adhaerens Casida A
KEGG pathway eah00643
Organism: Ensifer adhaerens Casida A (Prokaryotes > Bacteria > Alphaproteobacteria > Ensifer)
The steps and any description are KEGG's general ones. This genome's genes are matched to them by orthology.
Class: Metabolism > Xenobiotics biodegradation and metabolism

## Reactions
  Homogentisate => 4-Maleylacetoacetate. Homogentisate + Oxygen <=> 4-Maleylacetoacetate (R02519, EC 1.13.11.5). Catalysed by homogentisate 1,2-dioxygenase: FA04_15945.
  4-Maleylacetoacetate <=> 4-Fumarylacetoacetate (R03181, EC 5.2.1.2). Catalysed by maleylacetoacetate isomerase: FA04_15930.
  4-Fumarylacetoacetate => Fumarate + Acetoacetate. Acetoacetate + Fumarate <=> 4-Fumarylacetoacetate + H2O (R01364, EC 3.7.1.2). Catalysed by fumarylacetoacetate (FAA) hydrolase: FA04_15935.
  Acrylic acid => Propenoyl-CoA. Acetyl-CoA + Acrylic acid <=> Acetate + Propenoyl-CoA (R05509, EC 2.8.3.12). Catalysed by glutaconate CoA-transferase, subunit A: FA04_25775; glutaconate CoA-transferase, subunit B: FA04_25780.
  Lactoyl-CoA => (S)-Lactate. Lactoyl-CoA + Acetate <=> (S)-Lactate + Acetyl-CoA (R05508, EC 2.8.3.1). Catalysed by propionate CoA-transferase: FA04_17515, FA04_28890.
  Acrylonitrile => Acrylamide. Acrylamide <=> Acrylonitrile + H2O (R05379, EC 4.2.1.84). Catalysed by nitrile hydratase subunit beta: FA04_10460.
  Acrylamide => Acrylic acid. Acrylic acid + Ammonia <=> Acrylamide + H2O (R05551, EC 3.5.1.4). Catalysed by amidase: FA04_25755, FA04_27675, FA04_32260.
  3-Vinylcatechol => 2-Hydroxy-6-oxoocta-2,4,7-trienoate. 3-Vinylcatechol + Oxygen <=> 2-Hydroxy-6-oxoocta-2,4,7-trienoate (R05404, EC 1.13.11.2). Catalysed by catechol 2,3-dioxygenase: FA04_03590.
  Phenylacetonitrile => 2-Phenylacetamide. Phenylacetonitrile + H2O <=> 2-Phenylacetamide (R07854, EC 4.2.1.84). Catalysed by nitrile hydratase subunit beta: FA04_10460.
  2-Phenylacetamide => Phenylacetic acid. 2-Phenylacetamide + H2O <=> Phenylacetic acid + Ammonia (R02540, EC 3.5.1.4). Catalysed by amidase: FA04_25755, FA04_27675, FA04_32260.
